One subsystem of Path2Models BMID000000142092, a genome-scale metabolic model of Haloquadratum walsbyi (strain DSM 16854 / JCM 12705 / C23): 20 reactions and 24 genes.
The model assigns no subsystems; reactions are grouped by the KEGG pathway of their KEGG reaction, so a group may be only a fragment of its pathway. Arrows are two-way because the pipeline did not curate directions.

1. 3-Phospho-D-glycerate:NAD+ 2-oxidoreductase, EC 1.1.1.95
   H(+) + NADH(2-) + 3-phospho-hydroxypyruvate <=> 3-phospho-D-glycerate + NAD(+)  (intracellular)
   Genes: serA or HQRW_RS05665

2. 2-Phospho-D-glycerate 2,3-phosphomutase, EC 5.4.2.1, 5.4.2.4
   3-phospho-D-glycerate <=> 2-phospho-D-glycerate  (intracellular)
   Genes: gpmI

3. L-Homoserine:NAD+ oxidoreductase, EC 1.1.1.3
   H(+) + NADH(2-) + L-aspartate 4-semialdehyde <=> L-homoserine zwitterion + NAD(+)  (intracellular)
   Genes: HQRW_RS13080

4. ATP:L-homoserine O-phosphotransferase, EC 2.7.1.39
   H(+) + O-phosphonato-L-homoserine(2-) + ADP <=> ATP + L-homoserine zwitterion  (intracellular)
   Genes: HQRW_RS12790

5. L-homoserine:NADP+ oxidoreductase, EC 1.1.1.3
   H(+) + L-aspartate 4-semialdehyde + NADPH <=> L-homoserine zwitterion + NADP(+)  (intracellular)
   Genes: HQRW_RS13080

6. L-Aspartate-4-semialdehyde:NADP+ oxidoreductase (phosphorylating), EC 1.2.1.11
   H(+) + 4-phosphonato-L-aspartic acid(2-) + NADPH <=> L-aspartate 4-semialdehyde + NADP(+) + phosphate  (intracellular)
   Genes: asd

7. D-Glycerate:NADP+ 2-oxidoreductase, EC 1.1.1.79, 1.1.1.81, 1.1.1.92
   H(+) + 3-hydroxypyruvate + NADPH <=> D-glycerate + NADP(+)  (intracellular)
   Genes: HQRW_RS03675

8. D-Glycerate:NAD+ 2-oxidoreductase, EC 1.1.1.26, 1.1.1.29, 1.1.1.79, 1.1.1.81
   H(+) + NADH(2-) + 3-hydroxypyruvate <=> D-glycerate + NAD(+)  (intracellular)
   Genes: HQRW_RS03675

9. dihydrolipoylprotein:NAD+ oxidoreductase, EC 1.8.1.4
   H(+) + NADH(2-) + lipoylprotein <=> dihydrolipoylprotein + NAD(+)  (intracellular)
   Genes: HQRW_RS00545

10. S-aminomethyldihydrolipoylprotein:(6S)-tetrahydrofolate aminomethyltransferase (ammonia-forming), EC 2.1.2.10
   NH4(+) + dihydrolipoylprotein + (6R)-5,10-methylenetetrahydrofolate <=> (6S)-5,6,7,8-tetrahydrofolate + S(8)-aminomethyldihydrolipoylprotein  (intracellular)
   Genes: HQRW_RS04635 or ygfZ or glyA

11. 5,10-Methylenetetrahydrofolate:glycine hydroxymethyltransferase, EC 2.1.2.1
   (6R)-5,10-methylenetetrahydrofolate + H2O + glycine <=> L-serine + (6S)-5,6,7,8-tetrahydrofolate  (intracellular)
   Genes: glyA or HQRW_RS04635 or ygfZ

12. O-phospho-L-serine phosphohydrolase, EC 3.1.3.2, 3.1.3.26, 3.1.3.3, 3.1.3.8
   H2O + O-phospho-L-serine <=> L-serine + phosphate  (intracellular)
   Genes: serB

13. L-serine ammonia-lyase, EC 4.2.1.13, 4.3.1.15, 4.3.1.17, 4.3.1.19
   NH4(+) + pyruvate <=> L-serine  (intracellular)
   Genes: ilvA or ilvA

14. CDP-diacylglycerol:L-serine 3-phosphatidyltransferase, EC 2.7.8.8
   H(+) + CMP + 3-sn-phosphatidyl-L-serine <=> a CDP-diacylglycerol + L-serine  (intracellular)
   Genes: HQRW_RS07135 or HQRW_RS08080

15. L-serine hydro-lyase [adding 1-C-(indol-3-yl)glycerol 3-phosphate; L-tryptophan and glyceraldehyde-3-phosphate-forming], EC 4.2.1.20
   H2O + D-glyceraldehyde 3-phosphate + L-tryptophan zwitterion <=> L-serine + (1S,2R)-1-C-(indol-3-yl)glycerol 3-phosphate(2-)  (intracellular)
   Genes: trpA or trpB

16. L-Serine:glyoxylate aminotransferase, EC 2.6.1.45
   L-serine + glyoxylate <=> glycine + 3-hydroxypyruvate  (intracellular)
   Genes: glyA

17. ATP:L-aspartate 4-phosphotransferase, EC 2.7.2.4
   ATP + L-aspartate(1-) <=> 4-phosphonato-L-aspartic acid(2-) + ADP  (intracellular)
   Genes: HQRW_RS00050

18. L-threonine ammonia-lyase (2-oxobutanoate-forming), EC 4.3.1.19
   NH4(+) + 2-oxobutanoate <=> L-threonine zwitterion  (intracellular)
   Genes: ilvA or ilvA

19. O-phospho-L-homoserine phosphate-lyase (adding water;L-threonine-forming), EC 4.2.3.1, 4.2.99.2
   O-phosphonato-L-homoserine(2-) + H2O <=> L-threonine zwitterion + phosphate  (intracellular)
   Genes: thrC or Hqrw_1415 or HQRW_RS03125

20. Trimethylaminoacetate:L-homosysteine S-methyltransferase, EC 2.1.1.5
   homocysteine zwitterion + betaine <=> N,N-dimethylglycine zwitterion + L-methionine zwitterion  (intracellular)
   Genes: metE or HQRW_RS10170 or HQRW_RS10175

Subsystem: Glycine, serine and threonine metabolism